Metabolic pathways - Staphylococcus auricularis (part 4 of 5)
KEGG pathway saul01100
Organism: Staphylococcus auricularis (Prokaryotes > Bacteria > Bacilli > Staphylococcus)
Derived from the reference map by orthology, which does not show that the pathway is active here.

Further reactions
D-Ribose 5-phosphate <=> 5-Phospho-alpha-D-ribose 1-diphosphate. ATP + D-Ribose 5-phosphate <=> AMP + 5-Phospho-alpha-D-ribose 1-diphosphate (R01049, EC 2.7.6.1). Catalysed by ribose-phosphate pyrophosphokinase: I6G39_01480.
D-Ribose 5-phosphate + D-Glyceraldehyde 3-phosphate + L-Glutamine <=> Pyridoxal phosphate. D-Ribose 5-phosphate + D-Glyceraldehyde 3-phosphate + L-Glutamine <=> Pyridoxal phosphate + L-Glutamate + 3 H2O + Orthophosphate (R10089, EC 4.3.3.6). Catalysed by pyridoxal 5'-phosphate synthase pdxS subunit: pdxS (I6G39_01650); pyridoxal 5'-phosphate synthase pdxT subunit: pdxT (I6G39_01655).
2-Oxoadipate <=> Glutaryl-CoA. 2-Oxoadipate + CoA + NAD+ <=> Glutaryl-CoA + CO2 + NADH + H+ (R01933, EC 1.2.1.-). Catalysed by dihydrolipoyl dehydrogenase: lpdA; 2-oxoglutarate dehydrogenase E2 component (dihydrolipoamide succinyltransferase): sucB.
Malonyl-[acyl-carrier protein] + Hexadecanoyl-[acp] <=> 3-Oxostearoyl-[acp]. Hexadecanoyl-[acp] + Malonyl-[acyl-carrier protein] <=> 3-Oxostearoyl-[acp] + Acyl-carrier protein + CO2 (R07762, EC 2.3.1.179). Catalysed by 3-oxoacyl-[acyl-carrier-protein] synthase II: fabF.
3-Oxostearoyl-[acp] <=> (3R)-3-Hydroxyoctadecanoyl-[acyl-carrier protein]. 3-Oxostearoyl-[acp] + NADPH + H+ <=> (3R)-3-Hydroxyoctadecanoyl-[acyl-carrier protein] + NADP+ (R07763, EC 1.1.1.100). Catalysed by 3-oxoacyl-[acyl-carrier protein] reductase: I6G39_01075, I6G39_07005, fabG.
(3R)-3-Hydroxyoctadecanoyl-[acyl-carrier protein] <=> (2E)-Octadecenoyl-[acp]. (3R)-3-Hydroxyoctadecanoyl-[acyl-carrier protein] <=> (2E)-Octadecenoyl-[acp] + H2O (R07764, EC 2.3.1.-, 4.2.1.-). Catalysed by 3-hydroxyacyl-[acyl-carrier-protein] dehydratase: fabZ.
(2E)-Octadecenoyl-[acp] <=> Octadecanoyl-[acyl-carrier protein]. (2E)-Octadecenoyl-[acp] + NADH + H+ <=> Octadecanoyl-[acyl-carrier protein] + NAD+ (R07765, EC 1.3.1.9). Catalysed by enoyl-[acyl-carrier protein] reductase I: fabI.
Octanoic acid <=> [Lipoyl-carrier protein E2]-N6-octanoyl-L-lysine. ATP + Octanoic acid + Lipoyl-carrier protein E2 <=> [Lipoyl-carrier protein E2]-N6-octanoyl-L-lysine + AMP + Diphosphate (R12429, EC 6.3.1.20). Catalysed by lipoate---protein ligase: I6G39_01020, I6G39_08125.
CoA <=> Acyl-carrier protein. CoA + Apo-[acyl-carrier protein] <=> Adenosine 3',5'-bisphosphate + Acyl-carrier protein (R01625, EC 2.7.8.7). Catalysed by holo-[acyl-carrier protein] synthase: I6G39_03615.
Acetoacetyl-CoA <=> (S)-3-Hydroxybutanoyl-CoA. (S)-3-Hydroxybutanoyl-CoA + NADP+ <=> Acetoacetyl-CoA + NADPH + H+ (R01976, EC 1.1.1.157). Catalysed by 3-hydroxybutyryl-CoA dehydrogenase: I6G39_00315, I6G39_10415.
3-Oxopropanoate <=> beta-Alanine. beta-Alanine + 2-Oxoglutarate <=> 3-Oxopropanoate + L-Glutamate (R00908, EC 2.6.1.19). Catalysed by 4-aminobutyrate aminotransferase: I6G39_09840.
Propanoyl-CoA <=> Propanoyl phosphate. Propanoyl-CoA + Orthophosphate <=> Propanoyl phosphate + CoA (R00921, EC 2.3.1.8). Catalysed by phosphate acetyltransferase: pta.
Propanoyl-CoA <=> Enzyme N6-(S-propyldihydrolipoyl)lysine. Propanoyl-CoA + Enzyme N6-(dihydrolipoyl)lysine <=> CoA + Enzyme N6-(S-propyldihydrolipoyl)lysine (R10998, EC 2.3.1.168). Catalysed by 2-oxoisovalerate dehydrogenase E2 component (dihydrolipoyl transacylase): I6G39_05975.
L-Glutamate <=> L-Glutamine. L-Glutamine + H2O <=> L-Glutamate + Ammonia (R00256, EC 3.5.1.2, 6.3.5.5). Catalysed by carbamoyl-phosphate synthase large subunit: carB; carbamoyl-phosphate synthase small subunit: carA; phosphoribosylformylglycinamidine synthase subunit PurQ / glutaminase: purQ.
2-Oxoglutaramate <=> 2-Oxoglutarate. 2-Oxoglutaramate + H2O <=> 2-Oxoglutarate + Ammonia (R00269, EC 3.5.1.3). Catalysed by omega-amidase: I6G39_03815.
L-Glutamate <=> D-Glutamate (R00260, EC 5.1.1.3). Catalysed by glutamate racemase: racE (I6G39_07560).
L-Glutamate <=> (S)-1-Pyrroline-5-carboxylate. (S)-1-Pyrroline-5-carboxylate + NAD+ + 2 H2O <=> L-Glutamate + NADH + H+ (R00707, EC 1.2.1.88). Catalysed by 1-pyrroline-5-carboxylate dehydrogenase: pruA.
2-Oxoglutarate <=> L-Glutamate. L-Glutamate + NAD+ + H2O <=> 2-Oxoglutarate + Ammonia + NADH + H+ (R00243, EC 1.4.1.2). Catalysed by glutamate dehydrogenase: I6G39_08435.
L-erythro-4-Hydroxyglutamate <=> L-1-Pyrroline-3-hydroxy-5-carboxylate. L-1-Pyrroline-3-hydroxy-5-carboxylate + NAD+ + 2 H2O <=> L-erythro-4-Hydroxyglutamate + NADH + H+ (R04444, EC 1.2.1.88). Catalysed by 1-pyrroline-5-carboxylate dehydrogenase: pruA.
L-erythro-4-Hydroxyglutamate <=> L-1-Pyrroline-3-hydroxy-5-carboxylate. L-1-Pyrroline-3-hydroxy-5-carboxylate + NADP+ + 2 H2O <=> L-erythro-4-Hydroxyglutamate + NADPH + H+ (R04445, EC 1.2.1.88). Catalysed by 1-pyrroline-5-carboxylate dehydrogenase: pruA.
L-erythro-4-Hydroxyglutamate <=> L-4-Hydroxyglutamate semialdehyde. L-erythro-4-Hydroxyglutamate + NADH + H+ <=> L-4-Hydroxyglutamate semialdehyde + NAD+ + H2O (R05051, EC 1.2.1.88). Catalysed by 1-pyrroline-5-carboxylate dehydrogenase: pruA.
(4R)-4-Hydroxy-2-oxoglutarate <=> L-erythro-4-Hydroxyglutamate. D-Aspartate + (4R)-4-Hydroxy-2-oxoglutarate <=> Oxaloacetate + L-erythro-4-Hydroxyglutamate (R05053, EC 2.6.1.21). Catalysed by D-alanine transaminase: dat (I6G39_04900).
Pyridoxine <=> Pyridoxine phosphate. ATP + Pyridoxine <=> ADP + Pyridoxine phosphate (R01909, EC 2.7.1.35). Catalysed by pyridoxine kinase: thiD (I6G39_01955).
Glycine <=> L-2-Amino-3-oxobutanoic acid. Acetyl-CoA + Glycine <=> CoA + L-2-Amino-3-oxobutanoic acid (R00371, EC 2.3.1.29). Catalysed by glycine C-acetyltransferase: I6G39_01815.
Ammonia <=> Carbamoyl phosphate. ATP + Ammonia + HCO3- <=> ADP + Carbamoyl phosphate + H2O (R00150, EC 2.7.2.2). Catalysed by carbamate kinase: arcC (I6G39_06720).
Acetate <=> Acetyl adenylate. ATP + Acetate <=> Diphosphate + Acetyl adenylate (R00316, EC 6.2.1.1). Catalysed by acetyl-CoA synthetase: acsA, I6G39_10295.
Acetyl adenylate <=> Acetyl-CoA. Acetyl adenylate + CoA <=> AMP + Acetyl-CoA (R00236, EC 6.2.1.1). Catalysed by acetyl-CoA synthetase: acsA, I6G39_10295.
Acetaldehyde <=> Acetate. Acetaldehyde + NAD+ + H2O <=> Acetate + NADH + H+ (R00710, EC 1.2.1.3). Catalysed by aldehyde dehydrogenase (NAD+): I6G39_03390, I6G39_10300.
Pyruvate <=> Acetyl phosphate. Pyruvate + Orthophosphate + Oxygen <=> Acetyl phosphate + Hydrogen peroxide + CO2 (R00207, EC 1.2.3.3). Catalysed by pyruvate oxidase: I6G39_09910.
Acetyl phosphate <=> Acetate. Acetyl phosphate + H2O <=> Acetate + Orthophosphate (R00317, EC 3.6.1.7). Catalysed by acylphosphatase: I6G39_06505.
Pyruvate <=> (S)-Lactate. (S)-Lactate + NAD+ <=> Pyruvate + NADH + H+ (R00703, EC 1.1.1.27). Catalysed by L-lactate dehydrogenase: I6G39_01835, I6G39_01840, I6G39_04835.
Pyruvate <=> (R)-Lactate. (R)-Lactate + NAD+ <=> Pyruvate + NADH + H+ (R00704, EC 1.1.1.28). Catalysed by D-lactate dehydrogenase: I6G39_10020.
Pyruvate <=> L-Cysteine. L-Cysteine + H2O <=> Hydrogen sulfide + Pyruvate + Ammonia (R00782, EC 4.4.1.1, 4.4.1.13). Catalysed by cysteine-S-conjugate beta-lyase: I6G39_00750; cystathionine gamma-lyase / homocysteine desulfhydrase: I6G39_10115.
L-Cystine <=> Thiocysteine. L-Cystine + H2O <=> Pyruvate + Ammonia + Thiocysteine (R02408, EC 4.4.1.1, 4.4.1.13). Catalysed by cysteine-S-conjugate beta-lyase: I6G39_00750; cystathionine gamma-lyase / homocysteine desulfhydrase: I6G39_10115.
Pyruvate <=> D-Alanine. D-Alanine + 2-Oxoglutarate <=> Pyruvate + D-Glutamate (R01148, EC 2.6.1.21). Catalysed by D-alanine transaminase: dat.
D-Alanine <=> D-Alanyl-D-alanine. ATP + 2 D-Alanine <=> ADP + Orthophosphate + D-Alanyl-D-alanine (R01150, EC 6.3.2.4). Catalysed by D-alanine-D-alanine ligase: I6G39_03585.
D-Alanine <=> O-D-Alanyl-poly(ribitol phosphate). ATP + D-Alanine + Poly(ribitol phosphate) <=> AMP + Diphosphate + O-D-Alanyl-poly(ribitol phosphate) (R02718, EC 6.1.1.13). Catalysed by D-alanine--poly(phosphoribitol) ligase subunit 1: dltA (I6G39_08580); D-alanine--poly(phosphoribitol) ligase subunit 2: dltC (I6G39_08570).
Pyruvate <=> D-Alanine. D-Amino acid + Pyruvate <=> 2-Oxo acid + D-Alanine (R01344, EC 2.6.1.21). Catalysed by D-alanine transaminase: dat.
D-Cysteine <=> Pyruvate. D-Cysteine + H2O <=> Hydrogen sulfide + Ammonia + Pyruvate (R01874, EC 4.4.1.15). Catalysed by D-cysteine desulfhydrase: I6G39_09885.
L-Cysteine + [Enzyme]-cysteine <=> [Enzyme]-S-sulfanylcysteine. [Enzyme]-cysteine + L-Cysteine <=> [Enzyme]-S-sulfanylcysteine + L-Alanine (R07460, EC 2.8.1.7). Catalysed by cysteine desulfurase: I6G39_05060, I6G39_05475.
Phosphoenolpyruvate <=> Pyruvate. Nucleoside triphosphate + Pyruvate <=> NDP + Phosphoenolpyruvate (R02320, EC 2.7.1.40). Catalysed by pyruvate kinase: pyk.
Glyoxylate <=> Glycolate. Glycolate + NAD+ <=> Glyoxylate + NADH + H+ (R00717, EC 1.1.1.26). Catalysed by glyoxylate reductase: I6G39_08595.
2-Oxoglutarate <=> Succinyl-CoA. 2-Oxoglutarate + CoA + NAD+ <=> Succinyl-CoA + CO2 + NADH + H+ (R08549, EC 1.2.1.105). Catalysed by dihydrolipoyl dehydrogenase: lpdA; 2-oxoglutarate dehydrogenase E2 component (dihydrolipoamide succinyltransferase): sucB.
D-Glutamate <=> D-Glutamine. D-Glutamine + H2O <=> D-Glutamate + Ammonia (R01579, EC 3.5.1.2). Catalysed by phosphoribosylformylglycinamidine synthase subunit PurQ / glutaminase: purQ.
(S)-Methylmalonate semialdehyde <=> Methylmalonate. (S)-Methylmalonate semialdehyde + NAD+ + H2O <=> Methylmalonate + NADH + H+ (R03869, EC 1.2.1.3). Catalysed by aldehyde dehydrogenase (NAD+): I6G39_03390, I6G39_10300.
2-Methylpropanoyl-CoA <=> [Dihydrolipoyllysine-residue (2-methylpropanoyl)transferase] S-(2-methylpropanoyl)dihydrolipoyllysine. 2-Methylpropanoyl-CoA + Enzyme N6-(dihydrolipoyl)lysine <=> CoA + [Dihydrolipoyllysine-residue (2-methylpropanoyl)transferase] S-(2-methylpropanoyl)dihydrolipoyllysine (R02662, EC 2.3.1.168). Catalysed by 2-oxoisovalerate dehydrogenase E2 component (dihydrolipoyl transacylase): I6G39_05975.
D-Phenylalanine <=> Phenylpyruvate. D-Phenylalanine + 2-Oxoglutarate <=> Phenylpyruvate + D-Glutamate (R01582, EC 2.6.1.21). Catalysed by D-alanine transaminase: dat.
Itaconate <=> Itaconyl-CoA. ATP + Itaconate + CoA <=> ADP + Orthophosphate + Itaconyl-CoA (R02404, EC 6.2.1.5). Catalysed by succinyl-CoA synthetase alpha subunit: sucD; succinyl-CoA synthetase beta subunit: sucC.
Glycerone phosphate <=> 2-Deoxy-5-keto-D-gluconic acid 6-phosphate. 2-Deoxy-5-keto-D-gluconic acid 6-phosphate <=> 3-Oxopropanoate + Glycerone phosphate (R05378, EC 4.1.2.29). Catalysed by 6-phospho-5-dehydro-2-deoxy-D-gluconate aldolase: I6G39_10570.
GTP <=> Guanosine 3'-diphosphate 5'-triphosphate. ATP + GTP <=> AMP + Guanosine 3'-diphosphate 5'-triphosphate (R00429, EC 2.7.6.5). Catalysed by GTP diphosphokinase / guanosine-3',5'-bis(diphosphate) 3'-diphosphatase: I6G39_05425; GTP pyrophosphokinase: I6G39_08250.
Guanosine 3'-diphosphate 5'-triphosphate <=> Guanosine 3',5'-bis(diphosphate). Guanosine 3'-diphosphate 5'-triphosphate + H2O <=> Guanosine 3',5'-bis(diphosphate) + Orthophosphate (R03409, EC 3.6.1.11, 3.6.1.40). Catalysed by exopolyphosphatase / guanosine-5'-triphosphate,3'-diphosphate pyrophosphatase: ppx (I6G39_02145).
Guanosine 3',5'-bis(diphosphate) <=> GDP. Guanosine 3',5'-bis(diphosphate) + H2O <=> GDP + Diphosphate (R00336, EC 3.1.7.2). Catalysed by GTP diphosphokinase / guanosine-3',5'-bis(diphosphate) 3'-diphosphatase: I6G39_05425.
GDP <=> GTP. GTP + Pyruvate <=> GDP + Phosphoenolpyruvate (R00430, EC 2.7.1.40). Catalysed by pyruvate kinase: pyk.
Guanine <=> GMP. GMP + Diphosphate <=> Guanine + 5-Phospho-alpha-D-ribose 1-diphosphate (R01229, EC 2.4.2.22, 2.4.2.8). Catalysed by hypoxanthine phosphoribosyltransferase: hpt (I6G39_01530); xanthine phosphoribosyltransferase: xpt (I6G39_01140).
Xanthine <=> Xanthosine 5'-phosphate. Xanthosine 5'-phosphate + Diphosphate <=> Xanthine + 5-Phospho-alpha-D-ribose 1-diphosphate (R02142, EC 2.4.2.22, 2.4.2.8). Catalysed by hypoxanthine phosphoribosyltransferase: hpt; xanthine phosphoribosyltransferase: xpt.
Xanthosine <=> Xanthine. Xanthosine + Orthophosphate <=> Xanthine + alpha-D-Ribose 1-phosphate (R02297, EC 2.4.2.1). Catalysed by purine-nucleoside phosphorylase: deoD.
dGTP <=> dGMP. dGTP + H2O <=> dGMP + Diphosphate (R01855, EC 3.6.1.-). Catalysed by XTP/dITP diphosphohydrolase: I6G39_07555.
Deoxyguanosine <=> dGMP. ATP + Deoxyguanosine <=> ADP + dGMP (R01967, EC 2.7.1.113). Catalysed by deoxyguanosine kinase: I6G39_01870.
Deoxyguanosine <=> Guanine. Deoxyguanosine + Orthophosphate <=> Guanine + 2-Deoxy-D-ribose 1-phosphate (R01969, EC 2.4.2.1). Catalysed by purine-nucleoside phosphorylase: deoD.
Dihydrofolate <=> Folate. Dihydrofolate + NAD+ <=> Folate + NADH + H+ (R02235, EC 1.5.1.3). Catalysed by dihydrofolate reductase: I6G39_06375.
Folate <=> Tetrahydrofolate. Tetrahydrofolate + 2 NAD+ <=> Folate + 2 NADH + 2 H+ (R00937, EC 1.5.1.3). Catalysed by dihydrofolate reductase: I6G39_06375.
Folinic acid <=> 5,10-Methenyltetrahydrofolate. ATP + Folinic acid + H+ <=> ADP + Orthophosphate + 5,10-Methenyltetrahydrofolate (R02301, EC 6.3.3.2). Catalysed by 5-formyltetrahydrofolate cyclo-ligase: I6G39_05805.
Tetrahydrofolate <=> 10-Formyltetrahydrofolate. L-Methionyl-tRNA + 10-Formyltetrahydrofolate <=> Tetrahydrofolate + N-Formylmethionyl-tRNA (R03940, EC 2.1.2.9). Catalysed by methionyl-tRNA formyltransferase: I6G39_07345.
Tetrahydrofolate <=> 5,10-Methenyltetrahydrofolate. 5'-Phosphoribosylglycinamide + 5,10-Methenyltetrahydrofolate + H2O <=> 5'-Phosphoribosyl-N-formylglycinamide + Tetrahydrofolate (R04326, EC 2.1.2.2). Catalysed by phosphoribosylglycinamide formyltransferase 1: purN.
Folate <=> Tetrahydrofolate. Tetrahydrofolate + 2 NADP+ <=> Folate + 2 NADPH + 2 H+ (R00940, EC 1.5.1.3). Catalysed by dihydrofolate reductase: I6G39_06375.
Dihydrofolate <=> Folate. Dihydrofolate + NADP+ <=> Folate + NADPH + H+ (R02236, EC 1.5.1.3). Catalysed by dihydrofolate reductase: I6G39_06375.
P1,P4-Bis(5'-adenosyl)tetraphosphate <=> ADP. P1,P4-Bis(5'-adenosyl)tetraphosphate + H2O <=> 2 ADP (R00125, EC 3.6.1.41). Catalysed by bis(5'-nucleosyl)-tetraphosphatase (symmetrical): yqeK (I6G39_05600).
Adenosine <=> Adenine. Adenosine + Orthophosphate <=> Adenine + alpha-D-Ribose 1-phosphate (R01561, EC 2.4.2.1). Catalysed by purine-nucleoside phosphorylase: deoD; purine-nucleoside/S-methyl-5'-thioadenosine phosphorylase / adenosine deaminase: pgeF.
AMP <=> Adenine. AMP + Diphosphate <=> Adenine + 5-Phospho-alpha-D-ribose 1-diphosphate (R00190, EC 2.4.2.7). Catalysed by adenine phosphoribosyltransferase: I6G39_05420.
dATP <=> dADP. dATP + Pyruvate <=> dADP + Phosphoenolpyruvate (R01138, EC 2.7.1.40). Catalysed by pyruvate kinase: pyk.
dADP <=> dAMP. ATP + dAMP <=> ADP + dADP (R01547, EC 2.7.4.3). Catalysed by adenylate kinase: I6G39_02995.
Deoxyadenosine <=> Adenine. Deoxyadenosine + Orthophosphate <=> Adenine + 2-Deoxy-D-ribose 1-phosphate (R02557, EC 2.4.2.1). Catalysed by purine-nucleoside phosphorylase: deoD.
dAMP <=> Deoxyadenosine. ATP + Deoxyadenosine <=> ADP + dAMP (R02089, EC 2.7.1.76). Catalysed by deoxyadenosine/deoxycytidine kinase: I6G39_01865.
Methanesulfonic acid <=> Sulfite. Methanesulfonic acid + Reduced FMN + Oxygen <=> FMN + Sulfite + H2O + Formaldehyde (R10206, EC 1.14.14.34, 1.14.14.5). Catalysed by FMN reductase: I6G39_10180.
L-Methionine <=> L-Methionine S-oxide. L-Methionine + Thioredoxin disulfide + H2O <=> L-Methionine S-oxide + Thioredoxin (R02025, EC 1.8.4.14). Catalysed by L-methionine (R)-S-oxide reductase: I6G39_05050.
1-(5'-Phosphoribosyl)-5-amino-4-imidazolecarboxamide <=> 5-Amino-4-imidazolecarboxyamide. 1-(5'-Phosphoribosyl)-5-amino-4-imidazolecarboxamide + Diphosphate <=> 5-Amino-4-imidazolecarboxyamide + 5-Phospho-alpha-D-ribose 1-diphosphate (R04378, EC 2.4.2.7). Catalysed by adenine phosphoribosyltransferase: I6G39_05420.
Hypoxanthine <=> Deoxyinosine. Deoxyinosine + Orthophosphate <=> Hypoxanthine + 2-Deoxy-D-ribose 1-phosphate (R02748, EC 2.4.2.1). Catalysed by purine-nucleoside phosphorylase: deoD.
IMP <=> Hypoxanthine. IMP + Diphosphate <=> Hypoxanthine + 5-Phospho-alpha-D-ribose 1-diphosphate (R01132, EC 2.4.2.8). Catalysed by hypoxanthine phosphoribosyltransferase: hpt.
IMP <=> GMP. IMP + Ammonia + NADP+ <=> GMP + NADPH + H+ (R01134, EC 1.7.1.7). Catalysed by GMP reductase: guaC (I6G39_06785).
Dimethylallyl diphosphate <=> tRNA containing 6-isopentenyladenosine. Dimethylallyl diphosphate + tRNA adenine <=> Diphosphate + tRNA containing 6-isopentenyladenosine (R01122, EC 2.5.1.75). Catalysed by tRNA dimethylallyltransferase: miaA (I6G39_06890).
3-Methyl-2-oxobutanoic acid <=> [Dihydrolipoyllysine-residue (2-methylpropanoyl)transferase] S-(2-methylpropanoyl)dihydrolipoyllysine. 3-Methyl-2-oxobutanoic acid + Enzyme N6-(lipoyl)lysine <=> [Dihydrolipoyllysine-residue (2-methylpropanoyl)transferase] S-(2-methylpropanoyl)dihydrolipoyllysine + CO2 (R01701, EC 1.2.4.4). Catalysed by 2-oxoisovalerate dehydrogenase E1 component subunit alpha: I6G39_05965; 2-oxoisovalerate dehydrogenase E1 component subunit beta: I6G39_05970.
2-Oxobutanoate <=> 2-(alpha-Hydroxypropyl)thiamine diphosphate. 2-Oxobutanoate + Thiamin diphosphate <=> 2-(alpha-Hydroxypropyl)thiamine diphosphate + CO2 (R10996, EC 1.2.4.4). Catalysed by 2-oxoisovalerate dehydrogenase E1 component subunit alpha: I6G39_05965; 2-oxoisovalerate dehydrogenase E1 component subunit beta: I6G39_05970.
2-(alpha-Hydroxypropyl)thiamine diphosphate <=> Enzyme N6-(S-propyldihydrolipoyl)lysine. 2-(alpha-Hydroxypropyl)thiamine diphosphate + Enzyme N6-(lipoyl)lysine <=> Enzyme N6-(S-propyldihydrolipoyl)lysine + Thiamin diphosphate (R10997, EC 1.2.4.4). Catalysed by 2-oxoisovalerate dehydrogenase E1 component subunit alpha: I6G39_05965; 2-oxoisovalerate dehydrogenase E1 component subunit beta: I6G39_05970.
(S)-3-Methyl-2-oxopentanoic acid <=> [Dihydrolipoyllysine-residue (2-methylpropanoyl)transferase] S-(2-methylbutanoyl)dihydrolipoyllysine. (S)-3-Methyl-2-oxopentanoic acid + Enzyme N6-(lipoyl)lysine <=> [Dihydrolipoyllysine-residue (2-methylpropanoyl)transferase] S-(2-methylbutanoyl)dihydrolipoyllysine + CO2 (R04225, EC 1.2.4.4). Catalysed by 2-oxoisovalerate dehydrogenase E1 component subunit alpha: I6G39_05965; 2-oxoisovalerate dehydrogenase E1 component subunit beta: I6G39_05970.
(S)-2-Methylbutanoyl-CoA <=> [Dihydrolipoyllysine-residue (2-methylpropanoyl)transferase] S-(2-methylbutanoyl)dihydrolipoyllysine. (S)-2-Methylbutanoyl-CoA + Enzyme N6-(dihydrolipoyl)lysine <=> CoA + [Dihydrolipoyllysine-residue (2-methylpropanoyl)transferase] S-(2-methylbutanoyl)dihydrolipoyllysine (R03174, EC 2.3.1.168). Catalysed by 2-oxoisovalerate dehydrogenase E2 component (dihydrolipoyl transacylase): I6G39_05975.
D-Fructose <=> D-Fructose 6-phosphate. ATP + D-Fructose <=> ADP + D-Fructose 6-phosphate (R00760, EC 2.7.1.4). Catalysed by fructokinase: I6G39_03785.
D-Fructose 1-phosphate <=> Glycerone phosphate. D-Fructose 1-phosphate <=> Glycerone phosphate + D-Glyceraldehyde (R02568, EC 4.1.2.13). Catalysed by fructose-bisphosphate aldolase, class I: I6G39_10200; fructose-bisphosphate aldolase, class II: I6G39_03375.
D-Fructose 1-phosphate <=> D-Fructose 1,6-bisphosphate. ATP + D-Fructose 1-phosphate <=> ADP + D-Fructose 1,6-bisphosphate (R13203, EC 2.7.1.56). Catalysed by 1-phosphofructokinase: pfkB (I6G39_09265).
D-Mannose <=> D-Mannose 6-phosphate. Protein N(pi)-phospho-L-histidine + D-Mannose <=> Protein histidine + D-Mannose 6-phosphate (R02630, EC 2.7.1.191). Catalysed by mannose PTS system EIIA component: I6G39_00220; mannose PTS system EIIC component: I6G39_00230; mannose PTS system EIID component: I6G39_00225.
D-Fructose <=> D-Fructose 1-phosphate. Protein N(pi)-phospho-L-histidine + D-Fructose <=> Protein histidine + D-Fructose 1-phosphate (R03232, EC 2.7.1.202). Catalysed by fructose PTS system EIIBC or EIIC component: I6G39_09260.
alpha-D-Glucose <=> beta-D-Glucose (R01602, EC 5.1.3.3). Catalysed by aldose 1-epimerase: I6G39_02485.
beta-D-Glucose <=> beta-D-Glucose 6-phosphate. ATP + beta-D-Glucose <=> ADP + beta-D-Glucose 6-phosphate (R01600, EC 2.7.1.2). Catalysed by glucokinase: I6G39_05820.
alpha-D-Glucose 6-phosphate <=> alpha-D-Glucose. Protein N(pi)-phospho-L-histidine + D-Glucose <=> Protein histidine + alpha-D-Glucose 6-phosphate (R02738, EC 2.7.1.199). Catalysed by sugar PTS system EIIA component: I6G39_06395.
Cytidine <=> Cytosine. Cytidine + Orthophosphate <=> Cytosine + alpha-D-Ribose 1-phosphate (R02296, EC 2.4.2.2). Catalysed by pyrimidine-nucleoside phosphorylase: I6G39_03320.
CMP <=> Cytidine. ATP + Cytidine <=> ADP + CMP (R00513, EC 2.7.1.48). Catalysed by uridine kinase: udk (I6G39_05530).
CMP <=> Cytidine. UTP + Cytidine <=> UDP + CMP (R00516). Catalysed by uridine kinase: udk.
CMP <=> Cytidine. GTP + Cytidine <=> GDP + CMP (R00517, EC 2.7.1.48). Catalysed by uridine kinase: udk.
CMP <=> Cytidine. dATP + Cytidine <=> dADP + CMP (R01548). Catalysed by uridine kinase: udk.
CMP <=> Cytidine. dGTP + Cytidine <=> dGDP + CMP (R02091). Catalysed by uridine kinase: udk.
CMP <=> Cytidine. dCTP + Cytidine <=> dCDP + CMP (R02371). Catalysed by uridine kinase: udk.
CMP <=> Cytidine. dUTP + Cytidine <=> dUDP + CMP (R02372). Catalysed by uridine kinase: udk.
CDP <=> CMP. ATP + CMP <=> ADP + CDP (R00512, EC 2.7.4.25). Catalysed by CMP/dCMP kinase: I6G39_06120.
dUDP <=> dUMP. ATP + dUMP <=> ADP + dUDP (R02098, EC 2.7.4.9). Catalysed by dTMP kinase: I6G39_01390.
dUMP <=> dCMP. dCMP + H2O <=> dUMP + Ammonia (R01663, EC 3.5.4.12). Catalysed by dCMP deaminase: I6G39_05620.
D-Lysine <=> 6-Amino-2-oxohexanoate. D-Lysine + 2-Oxo acid <=> 6-Amino-2-oxohexanoate + D-Amino acid (R02851, EC 2.6.1.21). Catalysed by D-alanine transaminase: dat.
L-Serine <=> Dehydroalanine. L-Serine <=> Dehydroalanine + H2O (R00590, EC 4.3.1.17). Catalysed by L-serine dehydratase: sdaAA, sdaAB.
L-Serine <=> 5,10-Methylenetetrahydromethanopterin. L-Serine + 5,6,7,8-Tetrahydromethanopterin <=> 5,10-Methylenetetrahydromethanopterin + Glycine + H2O (R09099, EC 2.1.2.1). Catalysed by glycine hydroxymethyltransferase: I6G39_03435.
Uroporphyrinogen I <=> Coproporphyrinogen I. Uroporphyrinogen I <=> Coproporphyrinogen I + 4 CO2 (R04972, EC 4.1.1.37). Catalysed by uroporphyrinogen decarboxylase: hemE.
Heme <=> Heme O. Heme + H2O + trans,trans-Farnesyl diphosphate <=> Heme O + Diphosphate (R07411, EC 2.5.1.141). Catalysed by heme o synthase: I6G39_07685.
Heme O <=> Heme A. Heme O + H2O + 2 Acceptor <=> Heme A + 2 Reduced acceptor (R07412, EC 1.17.99.9). Catalysed by heme a synthase: I6G39_07690.
Hydroxyproline <=> L-1-Pyrroline-3-hydroxy-5-carboxylate. Hydroxyproline + NAD+ <=> L-1-Pyrroline-3-hydroxy-5-carboxylate + NADH + H+ (R03291, EC 1.5.1.2). Catalysed by pyrroline-5-carboxylate reductase: proC.
Hydroxyproline <=> L-1-Pyrroline-3-hydroxy-5-carboxylate. Hydroxyproline + NADP+ <=> L-1-Pyrroline-3-hydroxy-5-carboxylate + NADPH + H+ (R03293, EC 1.5.1.2). Catalysed by pyrroline-5-carboxylate reductase: proC.
alpha-D-Ribose 1-phosphate <=> D-Ribose 5-phosphate (R01057, EC 5.4.2.2, 5.4.2.7). Catalysed by phosphoglucomutase: I6G39_08030; phosphopentomutase: deoB (I6G39_03325).
UMP <=> Uracil. UMP + Diphosphate <=> Uracil + 5-Phospho-alpha-D-ribose 1-diphosphate (R00966, EC 2.4.2.9). Catalysed by uracil phosphoribosyltransferase: upp (I6G39_03440); pyrimidine operon attenuation protein / uracil phosphoribosyltransferase: pyrR (I6G39_07425).
UMP <=> Uridine. UTP + Uridine <=> UDP + UMP (R00967). Catalysed by uridine kinase: udk.
UMP <=> Uridine. GTP + Uridine <=> GDP + UMP (R00968, EC 2.7.1.48). Catalysed by uridine kinase: udk.
UMP <=> Uridine. ITP + Uridine <=> IDP + UMP (R00970). Catalysed by uridine kinase: udk.
UMP <=> Uridine. dGTP + Uridine <=> dGDP + UMP (R01880). Catalysed by uridine kinase: udk.
UMP <=> Uridine. dTTP + Uridine <=> dTDP + UMP (R02097). Catalysed by uridine kinase: udk.
UMP <=> Uridine. dCTP + Uridine <=> dCDP + UMP (R02327). Catalysed by uridine kinase: udk.
UMP <=> Uridine. dUTP + Uridine <=> dUDP + UMP (R02332). Catalysed by uridine kinase: udk.
Thiamin diphosphate <=> Thiamin monophosphate. Thiamin diphosphate + H2O <=> Thiamin monophosphate + Orthophosphate (R00615, EC 3.6.1.-). Catalysed by ribosome biogenesis GTPase / thiamine phosphate phosphatase: rsgA.
Thiamin diphosphate <=> Thiamin triphosphate. Thiamin diphosphate + ADP <=> Thiamin triphosphate + AMP (R11319, EC 2.7.4.3). Catalysed by adenylate kinase: I6G39_02995.
Inositol 1-phosphate <=> myo-Inositol. Inositol 1-phosphate + H2O <=> myo-Inositol + Orthophosphate (R01185, EC 3.1.3.25). Catalysed by myo-inositol-1(or 4)-monophosphatase: I6G39_07735.
Links Menaquinol and Menaquinone. 2 Menaquinol + Oxygen + n H+ <=> 2 Menaquinone + 2 H2O + n H+ (R09492, EC 7.1.1.5). Catalysed by cytochrome aa3-600 menaquinol oxidase subunit II: qoxA (I6G39_07960); cytochrome aa3-600 menaquinol oxidase subunit I: qoxB (I6G39_07965); cytochrome aa3-600 menaquinol oxidase subunit III: qoxC (I6G39_07970); cytochrome aa3-600 menaquinol oxidase subunit IV: qoxD (I6G39_07975).
2-Polyprenyl-6-methoxy-1,4-benzoquinone <=> 2-Polyprenyl-3-methyl-6-methoxy-1,4-benzoquinone. 2-Polyprenyl-6-methoxy-1,4-benzoquinone + S-Adenosyl-L-methionine <=> 2-Polyprenyl-3-methyl-6-methoxy-1,4-benzoquinone + S-Adenosyl-L-homocysteine (R08774). Catalysed by demethylmenaquinone methyltransferase / 2-methoxy-6-polyprenyl-1,4-benzoquinol methylase: I6G39_06175.
L-Homocysteine <=> Hydrogen sulfide. L-Homocysteine + H2O <=> Hydrogen sulfide + Ammonia + 2-Oxobutanoate (R01283, EC 4.4.1.2). Catalysed by cystathionine gamma-lyase / homocysteine desulfhydrase: I6G39_10115.
UDP-N-acetylmuramoyl-L-alanyl-gamma-D-glutamyl-meso-2,6-diaminopimelate <=> UDP-N-acetylmuramoyl-L-alanyl-D-glutamyl-6-carboxy-L-lysyl-D-alanyl-D-alanine. ATP + UDP-N-acetylmuramoyl-L-alanyl-gamma-D-glutamyl-meso-2,6-diaminopimelate + D-Alanyl-D-alanine <=> ADP + Orthophosphate + UDP-N-acetylmuramoyl-L-alanyl-D-glutamyl-6-carboxy-L-lysyl-D-alanyl-D-alanine (R04617, EC 6.3.2.10). Catalysed by UDP-N-acetylmuramoyl-tripeptide--D-alanyl-D-alanine ligase: I6G39_03590.
UDP-N-acetylmuramoyl-L-alanyl-D-glutamyl-6-carboxy-L-lysyl-D-alanyl-D-alanine <=> Undecaprenyl-diphospho-N-acetylmuramoyl-L-alanyl-D-glutamyl-meso-2,6-diaminopimeloyl-D-alanyl-D-alanine. UDP-N-acetylmuramoyl-L-alanyl-D-glutamyl-6-carboxy-L-lysyl-D-alanyl-D-alanine + di-trans,poly-cis-Undecaprenyl phosphate <=> UMP + Undecaprenyl-diphospho-N-acetylmuramoyl-L-alanyl-D-glutamyl-meso-2,6-diaminopimeloyl-D-alanyl-D-alanine (R05630, EC 2.7.8.13). Catalysed by phospho-N-acetylmuramoyl-pentapeptide-transferase: I6G39_07495.
Undecaprenyl-diphospho-N-acetylmuramoyl-L-alanyl-D-glutamyl-meso-2,6-diaminopimeloyl-D-alanyl-D-alanine <=> Undecaprenyl-diphospho-N-acetylmuramoyl-(N-acetylglucosamine)-L-alanyl-D-glutamyl-meso-2,6-diaminopimeloyl-D-alanyl-D-alanine. Undecaprenyl-diphospho-N-acetylmuramoyl-L-alanyl-D-glutamyl-meso-2,6-diaminopimeloyl-D-alanyl-D-alanine + UDP-N-acetyl-alpha-D-glucosamine <=> Undecaprenyl-diphospho-N-acetylmuramoyl-(N-acetylglucosamine)-L-alanyl-D-glutamyl-meso-2,6-diaminopimeloyl-D-alanyl-D-alanine + UDP (R05032, EC 2.4.1.227). Catalysed by UDP-N-acetylglucosamine--N-acetylmuramyl-(pentapeptide) pyrophosphoryl-undecaprenol N-acetylglucosamine transferase: I6G39_06415.
Sucrose <=> D-Glucose + D-Fructose. Sucrose + H2O <=> D-Fructose + D-Glucose (R00801, EC 3.2.1.20, 3.2.1.26). Catalysed by alpha-glucosidase: I6G39_06005; beta-fructofuranosidase: I6G39_03780.
alpha,alpha'-Trehalose 6-phosphate <=> D-Glucose. H2O + alpha,alpha'-Trehalose 6-phosphate <=> D-Glucose + D-Glucose 6-phosphate (R00837, EC 3.2.1.93). Catalysed by trehalose-6-phosphate hydrolase: treC (I6G39_01340).
D-Glucuronolactone <=> D-Glucarate. D-Glucuronolactone + NAD+ + 2 H2O <=> D-Glucarate + NADH + H+ (R02957, EC 1.2.1.3). Catalysed by aldehyde dehydrogenase (NAD+): I6G39_03390, I6G39_10300.
O-Succinyl-L-homoserine <=> 2-Oxobutanoate. O-Succinyl-L-homoserine + H2O <=> 2-Oxobutanoate + Succinate + Ammonia (R00999, EC 2.5.1.48). Catalysed by cystathionine gamma-synthase: I6G39_00755.
O-Succinyl-L-homoserine <=> L-Homocysteine. O-Succinyl-L-homoserine + Hydrogen sulfide <=> L-Homocysteine + Succinate (R01288, EC 2.5.1.48). Catalysed by cystathionine gamma-synthase: I6G39_00755.
Indole-3-acetaldehyde <=> Indole-3-acetate. Indole-3-acetaldehyde + NAD+ + H2O <=> Indole-3-acetate + NADH + H+ (R02678, EC 1.2.1.3). Catalysed by aldehyde dehydrogenase (NAD+): I6G39_03390, I6G39_10300.
3-Hydroxyanthranilate <=> Cinnavalininate. 2 3-Hydroxyanthranilate + 4 Oxygen <=> Cinnavalininate + 2 Superoxide + 2 Hydrogen peroxide + 2 H+ (R02670, EC 1.11.1.6). Catalysed by catalase: I6G39_01100.
Nicotinate D-ribonucleotide <=> Nicotinate. Nicotinate D-ribonucleotide + Diphosphate + ADP + Orthophosphate <=> Nicotinate + 5-Phospho-alpha-D-ribose 1-diphosphate + ATP + H2O + H+ (R01724, EC 6.3.4.21). Catalysed by nicotinate phosphoribosyltransferase: I6G39_03960.
Nicotinate D-ribonucleoside <=> Nicotinate. Nicotinate D-ribonucleoside + Orthophosphate <=> Nicotinate + alpha-D-Ribose 1-phosphate + H+ (R02295, EC 2.4.2.1). Catalysed by purine-nucleoside phosphorylase: deoD.
NAD+ <=> NADP+. ATP + NAD+ <=> ADP + NADP+ (R00104, EC 2.7.1.23). Catalysed by NAD+ kinase: I6G39_08245.
NAD+ <=> Nicotinamide. NAD+ + Histone N6-acetyl-L-lysine + H2O <=> Nicotinamide + Histone-L-lysine + O-Acetyl-ADP-ribose + H+ (R10633, EC 2.3.1.286). Catalysed by NAD-dependent protein deacetylase/lipoamidase: I6G39_10445.
NAD+ <=> Nicotinamide. NAD+ + Protein N6-acetyl-L-lysine + H2O <=> Nicotinamide + Protein lysine + O-Acetyl-ADP-ribose + H+ (R10634, EC 2.3.1.286). Catalysed by NAD-dependent protein deacetylase/lipoamidase: I6G39_10445.
dGDP <=> dGTP. dGTP + Pyruvate <=> dGDP + Phosphoenolpyruvate (R01858, EC 2.7.1.40). Catalysed by pyruvate kinase: pyk.
dGDP <=> dGMP. ATP + dGMP <=> ADP + dGDP (R02090, EC 2.7.4.8). Catalysed by guanylate kinase: gmk.
dCDP <=> dCMP. ATP + dCMP <=> ADP + dCDP (R01665, EC 2.7.4.25). Catalysed by CMP/dCMP kinase: I6G39_06120.
Links Enzyme N6-(lipoyl)lysine + 4-Methyl-2-oxopentanoate and [Dihydrolipoyllysine-residue (2-methylpropanoyl)transferase] S-(3-methylbutanoyl)dihydrolipoyllysine. 4-Methyl-2-oxopentanoate + Enzyme N6-(lipoyl)lysine <=> [Dihydrolipoyllysine-residue (2-methylpropanoyl)transferase] S-(3-methylbutanoyl)dihydrolipoyllysine + CO2 (R01702, EC 1.2.4.4). Catalysed by 2-oxoisovalerate dehydrogenase E1 component subunit alpha: I6G39_05965; 2-oxoisovalerate dehydrogenase E1 component subunit beta: I6G39_05970.
L-Alanine <=> Pyruvate. L-Alanine + NAD+ + H2O <=> Pyruvate + Ammonia + NADH + H+ (R00396, EC 1.4.1.1). Catalysed by alanine dehydrogenase: ald (I6G39_05105).
L-Alanine <=> D-Alanine (R00401, EC 5.1.1.1). Catalysed by alanine racemase: alr (I6G39_03620), alr (I6G39_06525).
Formate <=> CO2. Formate + NAD+ <=> H+ + CO2 + NADH (R00519, EC 1.17.1.9). Catalysed by formate dehydrogenase: I6G39_09540; formate dehydrogenase major subunit: fdhF (I6G39_02630).
